Cardiolipin Biosynthesis CL(11:0/16:0/i-16:0/18:2(9Z,11Z)) (SMP0610210)

Organism: Rattus norvegicus
Category: Metabolite Pathway / Metabolic
Propagated by homology from SMP0184794

Summary:
Cardiolipin (CL) is an important component of the inner mitochondrial membrane where it constitutes about 20% of the total lipid composition. It is essential for the optimal function of numerous enzymes that are involved in mitochondrial energy metabolism (Wikipedia). Cardiolipin biosynthesis occurs mainly in the mitochondria, but there also exists an alternative synthesis route for CDP-diacylglycerol that takes place in the endoplasmic reticulum. This second route may supplement this pathway. All membrane-localized enzymes are coloured dark green in the image. First, dihydroxyacetone phosphate (or glycerone phosphate) from glycolysis is used by the cytosolic enzyme glycerol-3-phosphate dehydrogenase [NAD(+)] to synthesize sn-glycerol 3-phosphate. Second, the mitochondrial outer membrane enzyme glycerol-3-phosphate acyltransferase esterifies an acyl-group to the sn-1 position of sn-glycerol 3-phosphate to form 1-acyl-sn-glycerol 3-phosphate (lysophosphatidic acid or LPA). Third, the enzyme 1-acyl-sn-glycerol-3-phosphate acyltransferase converts LPA into phosphatidic acid (PA or 1,2-diacyl-sn-glycerol 3-phosphate) by esterifying an acyl-group to the sn-2 position of the glycerol backbone. PA is then transferred to the inner mitochondrial membrane to continue cardiolipin synthesis. Fourth, magnesium-dependent phosphatidate cytidylyltransferase catalyzes the conversion of PA into CDP-diacylglycerol. Fifth, CDP-diacylglycerol--glycerol-3-phosphate 3-phosphatidyltransferase synthesizes phosphatidylglycerophosphate (PGP). Sixth, phosphatidylglycerophosphatase and protein-tyrosine phosphatase dephosphorylates PGP to form phosphatidylglycerol (PG). Last, cardiolipin synthase catalyzes the synthesis of cardiolipin by transferring a phosphatidyl group from a second CDP-diacylglycerol to PG. It requires a divalent metal cation cofactor.

References:
PMID 15057822, PMID 22673903, PMID 15489334, PMID 15632090